Tryptophan metabolism in Arachnia propionica
Subsystem of 1750.7 (emmamglass/ProbioticsAndWomensHealth), a genome-scale metabolic model of Arachnia propionica. It holds 8 reactions and 7 genes.
The model file names no subsystems; reactions are grouped by the subsystem or pathway that their identifiers have in BiGG, VMH, KEGG or MetaCyc, so a group may be only a fragment of its pathway.
The model names genes by KEGG entries, such as tdf:H9L22_04510. These are probably homologs, not this organism's own genes.

1. 2-Oxoadipate Dehydrogenase Complex, EC 1.2.4.2, 1.8.1.4, 2.3.1.61
   NAD + CoA + 2-Oxoadipate ⇌ Glutaryl-CoA + NADH + CO2  (cytosol)
   Genes: tdf:H9L22_04510

2. Acetyl-CoA:aralkylamine N-acetyltransferase, EC 2.3.1.87
   Acetyl-CoA + Serotonin → N-Acetylserotonin + CoA + H+  (cytosol)
   Genes: vbc:C5Q97_12290

3. Tryptamine:Oxygen Oxidoreductase(Deaminating), EC 1.4.3.22, 1.4.3.4, 1.4.3.6
   Tryptamine + H2O + O2 → Indoleacetaldehyde + NH3 + H2O2  (cytosol)
   Genes: ppc:HMPREF9154_2801

4. Serotonin Oxidase, EC 1.4.3.4
   H2O + O2 + Serotonin → 5-Hydroxyindoleacetaldehyde + NH3 + H2O2  (cytosol)
   Genes: ppc:HMPREF9154_2801

5. 3-Hydroxykynurenamine:Oxygen Oxidoreductase(Deaminating)(Flavin-Containing), EC 1.4.3.4
   3-Hydroxykynurenamine + O2 → Quinoline-4,8-diol + NH3 + H2O2  (cytosol)
   Genes: ppc:HMPREF9154_2801

6. 5-Hydroxykynurenamine:Oxygen Oxidoreductase(Deaminating)(Flavin-Containing), EC 1.4.3.4
   5-Hydroxykynurenamine + O2 → Quinoline-4,6-diol + NH3 + H2O2  (cytosol)
   Genes: ppc:HMPREF9154_2801

7. Indole Acetamide Hydrolase, EC 3.5.1.4
   Indole-3-acetamide + H2O → Indoleacetate + NH3  (cytosol)
   Genes: ppc:HMPREF9154_1050 or lagg:B0E33_10030 or vei:Veis_0353

8. L-Kynurenine,NADPH:oxygen oxidoreductase (3-hydroxylating), EC 1.14.13.9
   L-Kynurenine + NADPH + O2 + H+ → 3-Hydroxy-L-kynurenine + H2O + NADP  (cytosol)
   Genes: dco:SAMEA4475696_2017

Genes: tdf:H9L22_04510, vbc:C5Q97_12290, ppc:HMPREF9154_2801, ppc:HMPREF9154_1050, lagg:B0E33_10030, vei:Veis_0353, dco:SAMEA4475696_2017